One carbon pool by folate in Capnocytophaga ochracea DSM 7271
Subsystem of 521097.5 (emmamglass/PATHGENN), a genome-scale metabolic model of Capnocytophaga ochracea DSM 7271. It holds 14 reactions and 12 genes.
The model file names no subsystems; reactions are grouped by the subsystem or pathway that their identifiers have in BiGG, VMH, KEGG or MetaCyc, so a group may be only a fragment of its pathway.
Gene identifiers with a prefix, such as lpil:LIP_0154, appear to be sequence matches in KEGG and can belong to other species.

- 5-Formyltetrahydrofolate + ATP → 5-10-Methenyltetrahydrofolate + ADP + Phosphate in the cytosol. 5-Formyltetrahydrofolate Cyclo-Ligase (EC 6.3.3.2), encoded by lpil:LIP_0154 or coc:Coch_1800.
- H+ + 10-Formyltetrahydrofolate ⇌ H2O + 5-10-Methenyltetrahydrofolate in the cytosol. Methenyltetrahydrofolate Cyclohydrolase (EC 3.5.4.9), encoded by coc:Coch_1786.
- NADPH + 5-10-Methenyltetrahydrofolate ⇌ NADP + 5-10-Methylenetetrahydrofolate in the cytosol. Methylenetetrahydrofolate Dehydrogenase (Nadp+) (EC 1.5.1.5), encoded by coc:Coch_1786.
- NADH + H+ + 5-10-Methylenetetrahydrofolate ⇌ NAD + 5-Methyltetrahydrofolate in the cytosol. 5-Methyltetrahydrofolate:Nad+ Oxidoreductase (EC 1.5.1.20), encoded by coc:Coch_0413.
- NADPH + H+ + 5-10-Methylenetetrahydrofolate ⇌ NADP + 5-Methyltetrahydrofolate in the cytosol. 5,10-methylenetetrahydrofolate reductase (FADH)-(NADP) (EC 1.5.1.20), encoded by coc:Coch_0413.
- 2 H+ + Tetrahydrofolate + N-Formyl-GAR ⇌ H2O + 5-10-Methenyltetrahydrofolate + GAR in the cytosol. N2-Formyl-N1-(5-phospho-D-ribosyl)glycinamide formyltransferase (EC 2.1.2.2), encoded by coc:Coch_0719.
- Folate + 2 NADPH + 2 H+ ⇌ Tetrahydrofolate + 2 NADP in the cytosol. 5,6,7,8-Tetrahydrofolate:Nadp+ Oxidoreductase (EC 1.5.1.3), encoded by coc:Coch_0487 or oci:FEZ18_09775.
- NADP + Tetrahydrofolate ⇌ NADPH + H+ + Dihydrofolate in the cytosol. 5,6,7,8-tetrahydrofolate:NADP+ oxidoreductase (EC 1.5.1.3), encoded by coc:Coch_0487 or oci:FEZ18_09775.
- Dihydrofolate + NAD ⇌ NADH + H+ + Folate in the cytosol. Dihydrofolate:NAD+ oxidoreductase (EC 1.5.1.3), encoded by coc:Coch_0487 or oci:FEZ18_09775.
- 2 NAD + Tetrahydrofolate ⇌ 2 NADH + 2 H+ + Folate in the cytosol. 5,6,7,8-Tetrahydrofolate:NAD+ oxidoreductase (EC 1.5.1.3), encoded by coc:Coch_0487 or oci:FEZ18_09775.
- NADP + Dihydrofolate ⇌ NADPH + H+ + Folate in the cytosol. Dihydrofolate:NADP+ oxidoreductase (EC 1.5.1.3), encoded by coc:Coch_0487 or oci:FEZ18_09775.
- NADH + H+ + Dihydrofolate ⇌ NAD + Tetrahydrofolate in the cytosol. 5,6,7,8-Tetrahydrofolate:NAD+ oxidoreductase (EC 1.5.1.3), encoded by coc:Coch_0487 or oci:FEZ18_09775.
- ATP + Formate + Tetrahydrofolate ⇌ 10-Formyltetrahydrofolate + ADP + Phosphate in the cytosol. Formate--Tetrahydrofolate Ligase (EC 6.3.4.3), encoded by asac:ATHSA_0965 or coc:Coch_0451.
- L-Methionyl-tRNA + 10-Formyltetrahydrofolate ⇌ N-Formylmethionyl-tRNA + H+ + Tetrahydrofolate in the cytosol. 10-Formyltetrahydrofolate:L-methionyl-tRNA N-formyltransferase (EC 2.1.2.9), encoded by coc:Coch_1490 or srb:P148_SR1C001G0826 or esi:Exig_1926.